A KEGG organism pathway
Organism: Rickettsia conorii subsp. heilongjiangensis (Prokaryotes > Bacteria > Alphaproteobacteria > Rickettsia)
Derived from the reference map by orthology, which does not show that the pathway is active here.
Only part of this genome's gene assignments is listed here.

## Reactions
* Dhurrin => (S)-4-Hydroxymandelonitrile. Dhurrin + H2O <=> (S)-4-Hydroxymandelonitrile + beta-D-Glucose (R10035, EC 3.2.1.21). Catalysed by beta-glucosidase: Rh054_06015.
* Glycine <=> L-Serine. 5,10-Methylenetetrahydrofolate + Glycine + H2O <=> Tetrahydrofolate + L-Serine (R00945, EC 2.1.2.1). Catalysed by glycine hydroxymethyltransferase: glyA (Rh054_06295).
* Prunasin => Mandelonitrile. Prunasin + H2O <=> Mandelonitrile + D-Glucose (R02558, EC 3.2.1.21). Catalysed by beta-glucosidase: Rh054_06015.
* Amygdalin => Prunasin. Prunasin + D-Glucose <=> Amygdalin + H2O (R02985, EC 3.2.1.21). Catalysed by beta-glucosidase: Rh054_06015.
* Lotaustralin => (2R)-2-Hydroxy-2-methylbutanenitrile. Lotaustralin + H2O <=> (2R)-2-Hydroxy-2-methylbutanenitrile + beta-D-Glucose (R10039, EC 3.2.1.21). Catalysed by beta-glucosidase: Rh054_06015.
* Linamarin => Acetone cyanohydrin. Linamarin + H2O <=> Acetone cyanohydrin + beta-D-Glucose (R10040, EC 3.2.1.21). Catalysed by beta-glucosidase: Rh054_06015.

Name of this pathway: Cyanoamino acid metabolism - Rickettsia conorii subsp. heilongjiangensis
KEGG pathway rhe00460
Class: Metabolism > Metabolism of other amino acids
